AGORA2 Clostridium clostridioforme CM201: Phenylalanine metabolism
Organism: Clostridium clostridioforme CM201
11 reactions and 20 genes.

reaction | equation | compartment | EC | gene rule | PMID
DDPA: 3-deoxy-D-arabino-heptulosonate 7-phosphate synthetase | D-Erythrose 4-phosphate + H2O + Phosphoenolpyruvate -> 2-Dehydro-3-deoxy-D-arabino-heptonate 7-phosphate + phosphate | cytosol | 4.1.2.15 | unknown gene and g.32465.CDS.2123 and g.32465.CDS.5206 | -
DHQS: 3-dehydroquinate synthase | 2-Dehydro-3-deoxy-D-arabino-heptonate 7-phosphate -> 3-Dehydroquinate + phosphate | cytosol | 4.2.3.4 | g.32465.CDS.5118 | -
DHQTi: 3-dehydroquinate dehydratase, irreversible | 3-Dehydroquinate -> 3-Dehydroshikimate + H2O | cytosol | 4.2.1.10 | g.32465.CDS.4295 | -
SHK3Dr: shikimate dehydrogenase | 3-Dehydroshikimate + H+ + NADPH <-> NADP+ + Shikimate | cytosol | 1.1.1.25 | g.32465.CDS.4728 | -
SHKK: shikimate kinase | ATP + Shikimate -> ADP + H+ + Shikimate 5-phosphate | cytosol | 2.7.1.71 | 999410.3.4368_1.peg or 999410.3.756_1.peg | -
PSCVT: 3-phosphoshikimate 1-carboxyvinyltransferase | Phosphoenolpyruvate + Shikimate 5-phosphate <-> 5-O-(1-Carboxyvinyl)-3-phosphoshikimate + phosphate | cytosol | 2.5.1.19 | 999410.3.2882.peg | -
CHORS: chorismate synthase | 5-O-(1-Carboxyvinyl)-3-phosphoshikimate -> chorismate + phosphate | cytosol | 4.2.3.5 | 999410.3.1716_9.peg | -
CHORM: chorismate mutase | chorismate -> Prephenate | cytosol | 5.4.99.5 | 999410.3.1790_10_13.peg | -
LARGNAT: L-arogenate:2-oxoglutarate aminotransferase | L-Arogenate + Oxaloacetate <-> L-aspartate + Prephenate | cytosol | 2.6.1.57 | 999410.3.1068_21.peg or 999410.3.2103_21.peg or 999410.3.2441_21.peg or 999410.3.2576_21.peg or 999410.3.2578_21.peg or 999410.3.4400_16_21.peg or 999410.3.4400_16_21.peg or 999410.3.4401_20.peg or 999410.3.4772_21.peg or 999410.3.4773_21.peg or 999410.3.803_21.peg | -
PPNDH: prephenate dehydratase | H+ + Prephenate -> CO2 + H2O + keto-phenylpyruvate | cytosol | 4.2.1.51 | 999410.3.1790_10_13.peg | -
PHETA1: Phenylalanine Transaminase | 2-Oxoglutarate + L-phenylalanine <-> L-glutamate + keto-phenylpyruvate | cytosol | 2.6.1.1, 2.6.1.42, 2.6.1.5, 2.6.1.57, 2.6.1.58, 2.6.1.9 | 999410.3.1068_21.peg or 999410.3.2103_21.peg or 999410.3.2441_21.peg or 999410.3.2576_21.peg or 999410.3.2578_21.peg or 999410.3.4400_16_21.peg or 999410.3.4400_16_21.peg or 999410.3.4401_20.peg or 999410.3.4772_21.peg or 999410.3.4773_21.peg or 999410.3.803_21.peg | -

Genes: 999410.3.1790_10_13.peg, 999410.3.1716_9.peg, g.32465.CDS.2123, g.32465.CDS.5206, g.32465.CDS.5118, g.32465.CDS.4295, 999410.3.1068_21.peg, 999410.3.2103_21.peg, 999410.3.2441_21.peg, 999410.3.2576_21.peg, 999410.3.2578_21.peg, 999410.3.4400_16_21.peg, 999410.3.4401_20.peg, 999410.3.4772_21.peg, 999410.3.4773_21.peg, 999410.3.803_21.peg, 999410.3.2882.peg, g.32465.CDS.4728, 999410.3.4368_1.peg, 999410.3.756_1.peg